Reactions with no subsystem in an organism or community that the file does not name
Subsystem of Model Exported from COBRA Toolbox (emilpaulitz/PCM), a genome-scale metabolic model of an organism or community that the file does not name. It holds 100 reactions and 189 genes.

- NAD+ + 2 Glutathione <=> NADH + H+, proton + Glutathione disulfide in the chloroplast. glutathione:NAD+ oxidoreductase (EC 1.8.1.7), encoded by IHE45_13G077000.
- Guanosine diphosphate + Phosphoenolpyruvate + H+, proton => Pyruvate + Guanosine triphosphate in the chloroplast. GTP:pyruvate 2-O-phosphotransferase (EC 2.7.1.40), encoded by (At1g32440 and lcl_JAFBII010000015.1_prot_KAH7661404.1_851) or (lcl_JAFBII010000015.1_prot_KAH7661404.1_851 and At5g52920).
- Pyruvate + H+, proton + Enzyme N6-(lipoyl)lysine => CO2, carbon dioxide + (R)-N6-(S8-acetyldihydrolipoyl)-L-lysine residue in the chloroplast. pyruvate:[dihydrolipoyllysine-residue acetyltransferase]-lipoyllysine 2-oxidoreductase (decarboxylating, acceptor-acetylating) (EC 1.2.4.1), encoded by IHE45_01G071500 or IHE45_04G126900 or IHE45_15G048600 or lcl_JAFBII010000001.1_prot_KAH7692507.1_1056 or lcl_JAFBII010000004.1_prot_KAH7686780.1_2009 or lcl_JAFBII010000015.1_prot_KAH7661208.1_655.
- NADP+ + Formate <=> NADPH + CO2, carbon dioxide in the chloroplast. formate:NADP+ oxidoreductase (EC 1.17.1.10), encoded by lcl_JAFBII010000004.1_prot_KAH7685911.1_1140 or lcl_JAFBII010000004.1_prot_KAH7685912.1_1141 or lcl_JAFBII010000004.1_prot_KAH7685913.1_1142. Evidence and GPR from Uniprot or BRENDA
- ThPP, Thiamine pyrophosphate + 2-Acetolactate <=> Pyruvate + 2-(alpha-Hydroxyethyl)thiamine diphosphate in the chloroplast. 2-Acetolactate pyruvate-lyase (carboxylating) (EC 2.2.1.6), encoded by IHE45_05G169300.
- H+, proton + 2-Oxobutanoate + 2-(alpha-Hydroxyethyl)thiamine diphosphate <=> ThPP, Thiamine pyrophosphate + (S)-2-Aceto-2-hydroxybutanoate in the chloroplast. (S)-2-Aceto-2-hydroxybutanoate pyruvate-lyase (carboxylating) (EC 2.2.1.6), encoded by IHE45_05G169300.
- Phosphoenolpyruvate + H+, proton + CDP => Pyruvate + Cytidine triphosphate in the chloroplast. CTP:pyruvate 2-O-phosphotransferase (EC 2.7.1.40), encoded by (At1g32440 and lcl_JAFBII010000015.1_prot_KAH7661404.1_851) or (lcl_JAFBII010000015.1_prot_KAH7661404.1_851 and At5g52920).
- Cytidine triphosphate + H+, proton + D-Fructose 6-phosphate => CDP + Fructose 1,6-bisphosphate in the chloroplast. CTP:D-fructose-6-phosphate 1-phosphotransferase (EC 2.7.1.11), encoded by IHE45_06G077400 or IHE45_18G069400.
- Uridine diphosphate + Phosphoenolpyruvate + H+, proton => Pyruvate + Uridine triphosphate in the chloroplast. UTP:pyruvate 2-O-phosphotransferase (EC 2.7.1.40), encoded by (At1g32440 and lcl_JAFBII010000015.1_prot_KAH7661404.1_851) or (lcl_JAFBII010000015.1_prot_KAH7661404.1_851 and At5g52920).
- Uridine triphosphate + H+, proton + D-Fructose 6-phosphate => Uridine diphosphate + Fructose 1,6-bisphosphate in the chloroplast. UTP:D-fructose-6-phosphate 1-phosphotransferase (EC 2.7.1.11), encoded by IHE45_06G077400 or IHE45_18G069400.
- Phosphoenolpyruvate + 2 H+, proton + IDP => Pyruvate + ITP in the chloroplast. ITP:pyruvate 2-O-phosphotransferase (EC 2.7.1.40), encoded by (At1g32440 and lcl_JAFBII010000015.1_prot_KAH7661404.1_851) or (lcl_JAFBII010000015.1_prot_KAH7661404.1_851 and At5g52920).
- Glucose + ITP => D-Glucose 6-phosphate + IDP in the chloroplast. ITP:D-glucose 6-phosphotransferase (EC 2.7.1.1), encoded by IHE45_11G051100.
- ITP + D-Fructose 6-phosphate => IDP + Fructose 1,6-bisphosphate in the chloroplast. ITP:D-fructose-6-phosphate 1-phosphotransferase (EC 2.7.1.11), encoded by IHE45_06G077400 or IHE45_18G069400.
- Phosphoenolpyruvate + H+, proton + dADP => Pyruvate + dATP in the chloroplast. dATP:pyruvate 2-O-phosphotransferase (EC 2.7.1.40), encoded by (At1g32440 and lcl_JAFBII010000015.1_prot_KAH7661404.1_851) or (lcl_JAFBII010000015.1_prot_KAH7661404.1_851 and At5g52920).
- Glucose + H+, proton + dATP => D-Glucose 6-phosphate + dADP in the chloroplast. dATP:D-glucose 6-phosphotransferase (EC 2.7.1.1), encoded by IHE45_11G051100.
- H+, proton + dATP + D-Glucosamine => dADP + D-Glucosamine 6-phosphate in the chloroplast. dATP:D-glucosamine 6-phosphotransferase (EC 2.7.1.1), encoded by IHE45_11G051100.
- H2O, water + 5,10-Methenyltetrahydrofolate <=> H+, proton + 10-Formyltetrahydrofolate in the chloroplast. 5,10-Methenyltetrahydrofolate 5-hydrolase (decyclizing) (EC 3.5.4.9), encoded by IHE45_11G047800.
- 2 H+, proton + beta-D-glucose 6-phosphate <=> D-Fructose 6-phosphate in the chloroplast. beta-D-Glucose 6-phosphate ketol-isomerase (EC 5.3.1.9), encoded by IHE45_18G014200.
- Ammonia + alpha-Ketoglutarate, 2-Oxoglutarate + 2 H+, proton + 2 Reduced ferredoxin => H2O, water + Glutamate + 2 Oxidized ferredoxin in the chloroplast. L-glutamate:ferredoxin oxidoreductase (deaminating) (EC 1.4.7.1), encoded by IHE45_04G070500 or IHE45_07G054200 or lcl_JAFBII010000004.1_prot_KAH7685911.1_1140 or lcl_JAFBII010000004.1_prot_KAH7685912.1_1141 or lcl_JAFBII010000004.1_prot_KAH7685913.1_1142 or lcl_JAFBII010000007.1_prot_KAH7677006.1_797 or lcl_JAFBII010000007.1_prot_KAH7677007.1_798.
- H2O, water + Adenosine 3',5'-bisphosphate => Orthophosphate + Adenosine 5-monophosphate + 4 H+, proton in the chloroplast. adenosine-3',5'-bisphosphate 3'-phosphohydrolase (EC 3.1.3.7, 3.1.3.97), encoded by IHE45_06G064900. Imported from aragem model, gpr from Uniprot
- NADPH + 2 S-Adenosylmethionine + tRNA containing 6-isopentenyladenosine + Sulfur donor <=> NADP+ + Adenosylhomocysteine + L-Methionine + H+, proton + 5'-Deoxyadenosine + 2-Methylthio-N6-dimethylallyladenine in tRNA in the chloroplast. tRNA (N6-dimethylallyladenosine):sulfur-donor,S-adenosyl-L-methionine C2-methylthiotransferase (EC 2.8.4.3), encoded by IHE45_19G067700.
- NADPH + S-Adenosylmethionine + tRNA containing 6-isopentenyladenosine + Sulfur donor <=> NADP+ + L-Methionine + 5'-Deoxyadenosine + 2-Thio-N6-dimethylallyladenine in tRNA in the chloroplast. R10646 (EC 2.8.4.3), encoded by IHE45_19G067700.
- H2O, water + L-Methionine + Thioredoxin disulfide <=> Thioredoxin + L-Methionine (S)-S-oxide in the chloroplast. L-methionine:thioredoxin-disulfide S-oxidoreductase (EC 1.8.4.11), encoded by IHE45_16G020900.
- O-Acetyl-L-serine + Thiosulfate + Thioredoxin <=> Acetate + 2 H+, proton + Sulfite + Cysteine + Thioredoxin disulfide in the chloroplast. O3-acetyl-L-serine:thiosulfate 2-amino-2-carboxyethyltransferase (reducing, L-cysteine-forming); (EC 2.5.1.47), encoded by IHE45_08G029400 or IHE45_19G129500 or lcl_JAFBII010000008.1_prot_KAH7673773.1_480 or lcl_JAFBII010000008.1_prot_KAH7673774.1_481 or lcl_JAFBII010000008.1_prot_KAH7673775.1_482 or lcl_JAFBII010000008.1_prot_KAH7673776.1_483 or lcl_JAFBII010000008.1_prot_KAH7673777.1_484.
- S-Adenosylmethionine + 2-Thio-N6-dimethylallyladenine in tRNA <=> Adenosylhomocysteine + H+, proton + 2-Methylthio-N6-dimethylallyladenine in tRNA in the chloroplast. R10647 (EC 2.8.4.3), encoded by IHE45_19G067700.
- Adenosine 5-triphosphate + 2 H+, proton + Bicarbonate => Adenosine 5-diphosphate + Carboxyphosphate in the chloroplast. ATP:HCO3- phosphotransferase (EC 6.3.5.5), encoded by IHE45_01G030800 or lcl_JAFBII010000004.1_prot_KAH7686468.1_1697.
- Adenosine 5-diphosphate + 3 H+, proton + D-Ribose 5-phosphate => Orthophosphate + ADP-ribose in the chloroplast. ADP:D-ribose-5-phosphate adenylyltransferase (EC 2.7.7.35), encoded by unknown gene. Evidence and GPR from Uniprot or BRENDA
- H2O, water + Adenosine 5-diphosphate + 4 H+, proton => Ammonia + IDP in the chloroplast. ADP aminohydrolase (EC 3.5.4.17, 3.5.4.7), encoded by Potri.006G102000 or Potri.016G119300. Evidence and GPR from Uniprot or BRENDA
- Ammonia + Carboxyphosphate => Orthophosphate + 3 H+, proton + Carbamate in the chloroplast. R10949 (EC 6.3.5.5), encoded by IHE45_01G030800 or lcl_JAFBII010000004.1_prot_KAH7686468.1_1697.
- S-Adenosylmethionine + Tetrahydropteroyltri-L-glutamate <=> Adenosylhomocysteine + H+, proton + 5-Methyltetrahydropteroyltri-L-glutamate in the chloroplast. adomet-dependent methyltransferase (EC 2.1.1.-), no gene assigned. see doi.org/10.1074/jbc.M313250200
- NAD+ + Dihydrolipoamide <=> NADH + H+, proton + Lipoamide in the chloroplast. Dihydrolipoamide:NAD+ oxidoreductase (EC 1.8.1.4), encoded by lcl_JAFBII010000006.1_prot_KAH7678590.1_95 and AT2G35370 and AT4G33010 and lcl_JAFBII010000010.1_prot_KAH7670968.1_910.
- Phosphoenolpyruvate + 2 H+, proton + dGDP => Pyruvate + dGTP in the chloroplast. dGTP:pyruvate 2-O-phosphotransferase (EC 2.7.1.40), encoded by (At1g32440 and lcl_JAFBII010000015.1_prot_KAH7661404.1_851) or (lcl_JAFBII010000015.1_prot_KAH7661404.1_851 and At5g52920).
- H2O, water + O-Phospho-D-serine <=> Orthophosphate + 2 H+, proton + D-Serine in the chloroplast. D-O-Phosphoserine phosphohydrolase (EC 3.1.3.3), encoded by IHE45_08G007400.
- Adenosine 5-triphosphate + H+, proton + Adenylyl selenate => Adenosine 5-diphosphate + 3'-Phosphoadenylyl selenate in the chloroplast. ATP:adenylylsulfate 3'-phosphotransferase (EC 2.7.1.25), encoded by IHE45_19G111500. Imported from aragem model, gpr from Uniprot
- NADPH + 3'-Phosphoadenylyl selenate => NADP+ + H+, proton + Selenite + Adenosine 3',5'-bisphosphate in the chloroplast. rxn11637, encoded by unknown gene. Evidence and GPR from Uniprot or BRENDA
- Adenosine 5-triphosphate + H+, proton + 5-Fluorouridine => Adenosine 5-diphosphate + 5-Fluorouridine monophosphate in the chloroplast. ATP:5-fluorouridine 5'-phosphotransferase (EC 2.7.1.48), encoded by lcl_JAFBII010000005.1_prot_KAH7683138.1_2601. Imported from aragem model, gpr from Uniprot
- Adenosine 5-triphosphate + H+, proton + D-Fructose => Adenosine 5-diphosphate + D-Fructose 6-phosphate in the chloroplast. ATP:D-fructose 6-phosphotransferase (EC 2.7.1.1, 2.7.1.4), encoded by IHE45_06G055800 or IHE45_11G051100. Imported from aragem model, gpr from Uniprot
- NADPH + H+, proton + Thioredoxin disulfide => NADP+ + Thioredoxin in the chloroplast. NADPH:oxidized-thioredoxin oxidoreductase (EC 1.8.1.9), encoded by lcl_JAFBII010000012.1_prot_KAH7667085.1_587.
- NAD+ + [Protein]-N6-[(R)-dihydrolipoyl]-L-lysine <=> NADH + H+, proton + Protein N6-(lipoyl)lysine in the chloroplast. protein N6-(dihydrolipoyl)lysine:NAD+ oxidoreductase (EC 1.8.1.4), encoded by lcl_JAFBII010000006.1_prot_KAH7678590.1_95 and AT2G35370 and AT4G33010 and lcl_JAFBII010000010.1_prot_KAH7670968.1_910.
- O2, oxygen + 2 H+, proton + 2 Reduced ferredoxin + Pheophorbide a => H2O, water + 2 Oxidized ferredoxin + Epoxypheophorbide a in the chloroplast. R11227 (EC 1.14.15.17), encoded by IHE45_14G019600. Imported from aragem model, gpr from Uniprot
- H2O, water + 2 NAD+ + L-histidinol => 2 NADH + 2 H+, proton + L-Histidine in the chloroplast. L-histidinol:NAD+ oxidoreductase (EC 1.1.1.23), encoded by lcl_JAFBII010000008.1_prot_KAH7673784.1_491 or lcl_JAFBII010000008.1_prot_KAH7673785.1_492 or lcl_JAFBII010000008.1_prot_KAH7673794.1_501 or lcl_JAFBII010000008.1_prot_KAH7673795.1_503 or lcl_JAFBII010000008.1_prot_KAH7673796.1_504 or lcl_JAFBII010000008.1_prot_KAH7673797.1_502. Imported from aragem model, gpr from Uniprot
- 2 H+, proton + 2 Reduced ferredoxin + Thioredoxin disulfide => 2 Oxidized ferredoxin + Thioredoxin in the chloroplast. ferredoxin:thioredoxin disulfide oxidoreductase (EC 1.8.7.2), encoded by lcl_JAFBII010000008.1_prot_KAH7674431.1_1138.
- 3 NADPH + 3 O2, oxygen + 2 H+, proton + Magnesium protoporphyrin monomethyl ester => 5 H2O, water + 3 NADP+ + Divinylprotochlorophyllide in the chloroplast. magnesium-protoporphyrin-IX 13-monomethyl ester,NADPH:oxygen oxidoreductase (hydroxylating) (EC 1.14.13.81), encoded by IHE45_07G081200 or lcl_JAFBII010000007.1_prot_KAH7677393.1_1184. Imported from aragem model, gpr from Uniprot
- H2O, water + 5,10-Methenyltetrahydrofolate + 5-phosphoribosylglycineamide => 2 H+, proton + 5,6,7,8-Tetrahydrofolate + 5-phosphoribosyl-formylglycinamide in the chloroplast. rxn03005 (EC 2.1.2.2), no gene assigned. Imported from aragem model, gpr from Uniprot
- [FA0706] 8:0-acp [Octanoyl-(acyl-carrier-protein)] + [Lipoyl-carrier protein]-L-lysine <=> H+, proton + holo-[acyl-carrier-protein] + [Protein]-N6-(octanoyl)-L-lysine in the chloroplast. octanoyl-[acp]:protein N6-octanoyltransferase (EC 2.3.1.181), encoded by IHE45_15G027500.
- Adenosine 5-triphosphate + H+, proton + D-Glucosamine => Adenosine 5-diphosphate + D-Glucosamine 6-phosphate in the chloroplast. ATP:D-glucosamine 6-phosphotransferase (EC 2.7.1.1), encoded by IHE45_11G051100.
- NADPH + H+, proton + 5-FU <=> NADP+ + 5,6-Dihydro-5-fluorouracil in the chloroplast. 5,6-dihydro-5-fluorouracil:NADP+ 5-oxidoreductase (EC 1.3.1.2), encoded by IHE45_06G084100 or lcl_JAFBII010000006.1_prot_KAH7679828.1_1333.
- H2O, water + O2, oxygen + H+, proton + Phenethylamine => Ammonia + Hydrogen peroxide + Phenylacetaldehyde in the chloroplast. phenethylamine:oxygen oxidoreductase (deaminating) (EC 1.4.3.21, 1.4.3.4), encoded by rbcL_GeneID:38328331_ribulose. Evidence and GPR from Uniprot or BRENDA
- NADPH + O2, oxygen + H+, proton + N,N-Dimethylaniline => H2O, water + NADP+ + N,N-Dimethylaniline N-oxide in the chloroplast. N,N-dimethylaniline,NADPH:oxygen oxidoreductase (N-oxide-forming) (EC 1.14.13.8), encoded by lcl_JAFBII010000004.1_prot_KAH7685911.1_1140 or lcl_JAFBII010000004.1_prot_KAH7685912.1_1141 or lcl_JAFBII010000004.1_prot_KAH7685913.1_1142 or lcl_JAFBII010000006.1_prot_KAH7678635.1_140 or lcl_JAFBII010000007.1_prot_KAH7676256.1_47 or lcl_JAFBII010000019.1_prot_KAH7655105.1_2922. Evidence and GPR from Uniprot or BRENDA
- 2 Glutathione + 5(S)-HPETE <=> H2O, water + Glutathione disulfide + 5(S)-HETE in the chloroplast. glutathione: 5-HPETE oxidoreductase (EC 1.11.1.12), encoded by lcl_JAFBII010000003.1_prot_KAH7688276.1_342 or lcl_JAFBII010000008.1_prot_KAH7674940.1_1648 or lcl_JAFBII010000008.1_prot_KAH7674941.1_1647.
- 2 Glutathione + 15(S)-HPETE <=> H2O, water + Glutathione disulfide + (15S)-15-Hydroxy-5,8,11-cis-13-trans-eicosatetraenoate in the chloroplast. glutathione: 15-HPETE oxidoreductase (EC 1.11.1.12), encoded by lcl_JAFBII010000003.1_prot_KAH7688276.1_342 or lcl_JAFBII010000008.1_prot_KAH7674940.1_1648 or lcl_JAFBII010000008.1_prot_KAH7674941.1_1647.
- H2O, water + Sucrose => alpha-D-Glucose + beta-D-Fructose in the chloroplast. sucrose alpha-glucohydrolase (EC 3.2.1.20, 3.2.1.26, 3.2.1.48), encoded by IHE45_04G154100 or IHE45_19G141100 or IHE45_19G187300 or lcl_JAFBII010000005.1_prot_KAH7680613.1_76 or lcl_JAFBII010000005.1_prot_KAH7680614.1_77. Imported from aragem model, gpr from Uniprot
- H2O, water + Cyanoglycoside => Glucose + Cyanohydrin in the chloroplast. cyanoglycoside glucohydrolase (EC 3.2.1.21), encoded by IHE45_05G020800 or IHE45_05G020900 or IHE45_10G064300. Imported from aragem model, gpr from Uniprot
- H2O, water + 1,2-Diacyl-sn-glycerol => Fatty acid + 2-Acylglycerol in the chloroplast. 1,2-diacyl-sn-glycerol acylhydrolase (EC 3.1.1.3), encoded by IHE45_14G043200. Evidence and GPR from Uniprot or BRENDA
- H2O, water + O2, oxygen + H+, proton + Cadaverine => Ammonia + Hydrogen peroxide + 5-Aminopentanal in the chloroplast. diamine oxidase (EC 1.4.3.21), encoded by rbcL_GeneID:38328331_ribulose. Evidence and GPR from Uniprot or BRENDA
- H2O, water + O2, oxygen + H+, proton + D-Amino acid => Ammonia + Hydrogen peroxide + 2-Oxo acid in the chloroplast. D-amino-acid:oxygen oxidoreductase (deaminating) (EC 1.4.3.3), encoded by Potri.005G060500 or Potri.003G041100. Evidence and GPR from Uniprot or BRENDA
- H2O, water + Methyl-2-alpha-L-fucopyranosyl-beta-D-galactoside => L-Fucose + Methyl beta-D-galactoside in the chloroplast. 2-alpha-L-fucopyranosyl-beta-D-galactoside fucohydrolase (EC 3.2.1.63), encoded by Potri.001G299000 or Potri.009G093500 or Potri.001G298900 or Potri.009G093800 or Potri.009G093900. Evidence and GPR from Uniprot or BRENDA
- H2O, water + Sugar phosphate => Orthophosphate + Sugar in the chloroplast. sugar-phosphate phosphohydrolase (EC 3.1.3.23), encoded by Potri.015G088500 or Potri.018G057500. Evidence and GPR from Uniprot or BRENDA
- H2O, water + O-Acetyl-ADP-ribose => Acetate + H+, proton + ADP-ribose in the chloroplast. O-acetyl-ADP-D-ribose carboxylesterase (EC 3.1.1.106), encoded by Potri.013G092700. Evidence and GPR from Uniprot or BRENDA
- NAD+ + 3-Methylbutanol <=> NADH + H+, proton + 3-Methylbutanal in the chloroplast. 3-methylbutanol:NAD(P) oxidoreductase (EC 1.1.1.265), encoded by lcl_JAFBII010000014.1_prot_KAH7664185.1_1568. Evidence and GPR from Uniprot or BRENDA
- O2, oxygen + H+, proton + Phenylpyruvate => CO2, carbon dioxide + 2-Hydroxyphenylacetate in the chloroplast. phenylpyruvate:oxygen oxidoreductase (hydroxylating,decarboxylating) (EC 1.13.11.27), encoded by GRMZM2G081268_T02.CDS or GRMZM2G081268_T01.CDS or GRMZM2G076006_T02.CDS or GRMZM2G081268_T03.CDS or GRMZM2G076006_T01.CDS or GRMZM2G076006_T03.CDS or GRMZM2G088396_T01.CDS or GRMZM2G181192_T03.CDS or GRMZM2G181192_T02.CDS or GRMZM2G181192_T01.CDS or GRMZM2G310172_T01.CDS or GRMZM2G374213_T01.CDS. Evidence and GPR from Uniprot or BRENDA
- Glutamine + H+, proton + Phenylpyruvate <=> Phenylalanine + 2-Oxoglutaramate in the chloroplast. L-glutamine:phenylpyruvate aminotransferase (EC 2.6.1.64), encoded by unknown gene. Evidence and GPR from Uniprot or BRENDA
- H+, proton + Phenylpyruvate <=> 2-Hydroxy-3-phenylpropenoate in the chloroplast. phenylpyruvate keto-enol-isomerase (EC 5.3.2.1), encoded by Potri.T092400 or Potri.016G127300 or Potri.016G126700 or Potri.006G104500 or Potri.006G104800 or Potri.T091800 or Potri.006G104600 or Potri.016G126600 or Potri.T091950 or Potri.T091700 or Potri.006G075100 or Potri.016G126500 or Potri.018G142000 or Potri.016G126800. Evidence and GPR from Uniprot or BRENDA
- NADPH + H+, proton + Cinnamaldehyde <=> NADP+ + Cinnamyl alcohol in the chloroplast. cinnamyl-alcohol:NADP+ oxidoreductase (EC 1.1.1.195), encoded by Potri.005G243700 or Potri.016G078300 or Potri.009G063400 or Potri.009G057700 or Potri.009G057800 or Potri.001G256400 or Potri.009G057500 or Potri.T161300 or Potri.016G023300 or Potri.009G063300 or Potri.T149300 or Potri.006G199100 or Potri.007G049200 or Potri.001G300000 or Potri.016G065300 or Potri.006G024250 or Potri.009G062800 or Potri.001G268600 or Potri.009G052000 or Potri.009G095800 or Potri.009G057600 or Potri.009G063100 or Potri.009G062901. Evidence and GPR from Uniprot or BRENDA
- H2O, water + Anandamide => Arachidonate + Ethanolamine in the chloroplast. fatty acylamide amidohydrolase (EC 3.5.1.99), encoded by Potri.001G285900 or Potri.005G070300 or Potri.007G098600. Evidence and GPR from Uniprot or BRENDA
- Cysteine + [Protein]-L-cysteine <=> L-Alanine + [Protein]-S-sulfanyl-L-cysteine in the chloroplast. L-cysteine:sulfur-acceptor sulfurtransferase (EC 2.8.1.7), encoded by IHE45_09G057000.
- [Protein]-L-cysteine + [Enzyme]-S-sulfanylcysteine <=> [Enzyme]-cysteine + [Protein]-S-sulfanyl-L-cysteine in the chloroplast. [enzyme]-S-sulfanylcysteine:sulfur-acceptor sulfurtransferase (EC 2.8.1.7), encoded by IHE45_09G057000.
- L-Methionine + Glyoxylate => Glycine + 4-Methylthio-2-oxobutanoic acid in the chloroplast. L-methionine:glyoxylate aminotransferase (EC 2.6.1.73), encoded by lcl_JAFBII010000004.1_prot_KAH7685402.1_631. Evidence and GPR from Uniprot or BRENDA
- NAD+ + Dihydrosanguinarine <=> NADH + Sanguinarine in the chloroplast. dihydrosanguinarine:NAD+ oxidoreductase (EC 1.3.1.107), encoded by IHE45_12G089800.
- NADP+ + Dihydrosanguinarine <=> NADPH + Sanguinarine in the chloroplast. dihydrosanguinarine:NADP+ oxidoreductase (EC 1.3.1.107), encoded by IHE45_12G089800.
- NAD+ + Dihydrochelirubine <=> NADH + Chelirubine in the chloroplast. dihydrochelirubine:NAD+ oxidoreductase (EC 1.3.1.107), encoded by IHE45_12G089800.
- NADP+ + Dihydrochelirubine <=> NADPH + Chelirubine in the chloroplast. dihydrochelirubine:NADP+ oxidoreductase (EC 1.3.1.107), encoded by IHE45_12G089800.
- NAD+ + cis-2,3-Dihydrodiol 1,1,1-trichloro-2,2-bis(4'-chlorophenyl)ethane => NADH + H+, proton + 2,3-Dihydroxy-1,1,1-trichloro-2,2-bis(4'-chlorophenyl)ethane in the chloroplast. rxn03567 (EC 1.3.1.-), encoded by lcl_JAFBII010000006.1_prot_KAH7679828.1_1333 or lcl_JAFBII010000019.1_prot_KAH7652546.1_363. Imported from aragem model, gpr from Uniprot
- NADP+ + cis-2,3-Dihydrodiol 1,1,1-trichloro-2,2-bis(4'-chlorophenyl)ethane => NADPH + H+, proton + 2,3-Dihydroxy-1,1,1-trichloro-2,2-bis(4'-chlorophenyl)ethane in the chloroplast. rxn03568 (EC 1.3.1.-), encoded by lcl_JAFBII010000006.1_prot_KAH7679828.1_1333 or lcl_JAFBII010000019.1_prot_KAH7652546.1_363. Imported from aragem model, gpr from Uniprot
- 2 Geranylgeranyl_diphosphate => 2 Diphosphate, Pyrophosphate + all-trans-Phytoene in the chloroplast. geranylgeranyl-diphosphate:geranylgeranyl-diphosphate geranylgeranyltransferase (EC 2.5.1.32), encoded by IHE45_11G069900 or lcl_JAFBII010000001.1_prot_KAH7692097.1_647. Imported from aragem model, gpr from Uniprot
- D-Ribose 5-phosphate + Aminofructose 6-phosphate <=> Sedoheptulose 7-phosphate + Iminoerythrose 4-phosphate in the chloroplast. sedoheptulose-7-phosphate:D-glyceraldehyde-3-phosphate glycolaldehydetransferase; (EC 2.2.1.1), encoded by IHE45_01G072000 or IHE45_11G004000 or IHE45_14G041300 or lcl_JAFBII010000001.1_prot_KAH7692521.1_1070 or lcl_JAFBII010000011.1_prot_KAH7668321.1_70 or lcl_JAFBII010000014.1_prot_KAH7663253.1_636.
- Adenosine 5-triphosphate + Sedoheptulose 7-phosphate => Adenosine 5-diphosphate + H+, proton + Sedoheptulose 1,7-bisphosphate in the chloroplast. ATP:Sedoheptulose 7-phosphate 1-phosphotransferase (EC 2.7.1.11), encoded by IHE45_06G077400 or IHE45_18G069400.
- 15-cis-Phytoene => 9,9'-dicis-zeta-Carotene in the chloroplast. R07510 (EC 1.14.99.-), encoded by lcl_JAFBII010000013.1_prot_KAH7665556.1_607. Imported from aragem model, gpr from Uniprot
- alpha-Amino acid => Ammonia + 2-Oxo acid in the chloroplast. rxn07054 (EC 4.3.1.17, 4.3.1.18, 4.3.1.19, 4.3.1.20), encoded by IHE45_08G036400. Evidence and GPR from Uniprot or BRENDA
- 1-Carboxyvinyl carboxyphosphonate => Carboxyphosphonopyruvate in the chloroplast. 1-carboxyvinyl carboxyphosphonate phosphorylmutase (EC 2.7.8.23), encoded by IHE45_05G017700 or lcl_JAFBII010000005.1_prot_KAH7680807.1_270. Evidence and GPR from Uniprot or BRENDA
- Carboxyphosphonopyruvate => CO2, carbon dioxide + 3-(Hydrohydroxyphosphoryl)pyruvate in the chloroplast. carboxyphosphonopyruvate carboxy-lyase (EC 2.7.8.23), encoded by IHE45_05G017700 or lcl_JAFBII010000005.1_prot_KAH7680807.1_270. Evidence and GPR from Uniprot or BRENDA
- Peptidylproline (omega=180) <=> Peptidylproline (omega=0) in the chloroplast. Peptidylproline cis-trans-isomerase (EC 5.2.1.8), encoded by IHE45_04G121300 or IHE45_06G064300 or IHE45_07G002000 or IHE45_09G017500.
- Adenosine 5-triphosphate + Folinic acid => Adenosine 5-diphosphate + Orthophosphate + 2 H+, proton + 5,10-Methenyltetrahydrofolate in the chloroplast. 5-formyltetrahydrofolate cyclo-ligase (ADP-forming) (EC 6.3.3.2), encoded by lcl_JAFBII010000005.1_prot_KAH7680965.1_428. Evidence and GPR from Uniprot or BRENDA
- NADP+ + 5,10-Methylenetetrahydrofolate <=> NADPH + 5,10-Methenyltetrahydrofolate in the chloroplast. 5,10-methylenetetrahydrofolate:NADP+ oxidoreductase (EC 1.5.1.5), encoded by IHE45_11G047800.
- NADP+ + 5-Methyltetrahydrofolate => NADPH + 3 H+, proton + 5,10-Methylenetetrahydrofolate in the chloroplast. 5-methyltetrahydrofolate:NADP+ oxidoreductase (EC 1.5.1.20, 1.5.1.53), encoded by unknown gene. Evidence and GPR from Uniprot or BRENDA
- L-Valine + (S)-3-Methyl-2-oxopentanoic acid => H+, proton + 3-Methyl-2-oxobutanoate + L-Isoleucine in the chloroplast. valine:(S)-3-methyl-2-oxopentanoate aminotransferase (EC 2.6.1.32), encoded by unknown gene. Evidence and GPR from Uniprot or BRENDA
- Adenosine 5-triphosphate + 2 D-Alanine => Adenosine 5-diphosphate + Orthophosphate + H+, proton + D-Alanyl-D-alanine in the chloroplast. D-alanine:D-alanine ligase (ADP-forming) (EC 6.3.2.4), encoded by unknown gene. Evidence and GPR from Uniprot or BRENDA
- 2-Acetolactate => 3-Hydroxy-3-methyl-2-oxobutanoic acid in the chloroplast. 2-acetolactate methylmutase (EC 5.4.99.3), encoded by GRMZM2G004382_T02.CDS or GRMZM2G004382_T01.CDS. Evidence and GPR from Uniprot or BRENDA
- 4-Hydroxy-2-oxo-heptanedioate => Pyruvate + H+, proton + Succinate semialdehyde in the chloroplast. 4-hydroxy-2-oxo-heptandioate succinate-semialdehyde-lyase (pyruvate-forming) (EC 4.1.2.52), no gene assigned. Evidence and GPR from Uniprot or BRENDA
- L-Alanyl-D-glutamate => L-Alanyl-L-glutamate in the chloroplast. L-alanyl-D-glutamate epimerase (EC 5.1.1.20), encoded by Potri.012G054200. Evidence and GPR from Uniprot or BRENDA
- O2, oxygen + S-Sulfanylglutathione => S-Sulfinatoglutathione in the chloroplast. R11946 (EC 1.13.11.18), encoded by Potri.005G204800 or Potri.001G380100. Evidence and GPR from Uniprot or BRENDA
- NADP+ + 1-Palmitoylglycerol 3-phosphate => NADPH + H+, proton + Palmitoylglycerone phosphate in the chloroplast. 1-palmitoylglycerol-3-phosphate:NADP+ oxidoreductase (EC 1.1.1.101), encoded by Potri.007G007300 or Potri.005G080900 or Potri.007G086600. Evidence and GPR from Uniprot or BRENDA
- UDP-Glucose + Scopoletin => Uridine diphosphate + H+, proton + Scopolin in the chloroplast. UDPglucose:scopoletin O-beta-D-glucosyltransferase (EC 2.4.1.128), encoded by Potri.005G008100 or Potri.001G303700 or Potri.001G303000 or Potri.009G098966 or Potri.005G036100 or Potri.009G098400 or Potri.001G303600 or Potri.014G024900 or Potri.001G303200 or Potri.001G302300 or Potri.001G302400 or Potri.009G099032 or Potri.001G303300. Evidence and GPR from Uniprot or BRENDA
- UDP-Glucose + Salicyl alcohol => Uridine diphosphate + H+, proton + Salicin in the chloroplast. UDPglucose:salicyl-alcohol beta-D-glucosyltransferase (EC 2.4.1.172), no gene assigned. Evidence and GPR from Uniprot or BRENDA
- Agmatine + p-Coumaroyl-CoA => CoA + 4 H+, proton + p-Coumaroylagmatine in the chloroplast. 4-coumaroyl-CoA:agmatine N4-coumaroyltransferase (EC 2.3.1.64), no gene assigned. Evidence and GPR from Uniprot or BRENDA
- NAD+ + Lysine => NADH + Ammonia + H+, proton + (S)-2,3,4,5-Tetrahydropyridine-2-carboxylate in the chloroplast. L-lysine:NAD+ 6-oxidoreductase (deaminating) (EC 1.4.1.18), no gene assigned. Evidence and GPR from Uniprot or BRENDA
- Prostaglandin H2 => Prostaglandin E2 in the chloroplast. (5Z,13E)-(15S)-9alpha,11alpha-epidioxy-15-hydroxyprosta-5,13- dienoate E-isomerase (EC 5.3.99.3), encoded by Potri.005G242500 or Potri.002G019100 or Potri.012G046600 or Potri.015G038300. Evidence and GPR from Uniprot or BRENDA
- Prostaglandin H2 => Thromboxane A2 in the chloroplast. (5Z,13E)-(15S)-9alpha,11alpha-epidioxy-15-hydroxyprosta-5,13-thromboxane-A2-isomerase (EC 5.3.99.5), encoded by Potri.006G226700 or Potri.018G062100. Evidence and GPR from Uniprot or BRENDA
- Anthranilate + Benzoyl-CoA => CoA + 3 H+, proton + N-Benzoylanthranilate in the chloroplast. benzoyl-CoA:anthranilate N-benzoyltransferase (EC 2.3.1.144), no gene assigned. Evidence and GPR from Uniprot or BRENDA
- [FA0705] CoA 2:0 [Acetyl coenzyme A] + Kanamycin B => CoA + N6'-Acetylkanamycin-B in the chloroplast. acetyl-CoA:kanamycin-B N6'-acetyltransferase (EC 2.3.1.82), encoded by Potri.007G054200 or Potri.008G039300 or Potri.010G144700. Evidence and GPR from Uniprot or BRENDA

Genes: IHE45_13G077000, At1g32440, lcl_JAFBII010000015.1_prot_KAH7661404.1_851, At5g52920, IHE45_11G051100, IHE45_06G077400, IHE45_18G069400, IHE45_11G047800, IHE45_01G071500, IHE45_04G126900, IHE45_15G048600, lcl_JAFBII010000001.1_prot_KAH7692507.1_1056, lcl_JAFBII010000004.1_prot_KAH7686780.1_2009, lcl_JAFBII010000015.1_prot_KAH7661208.1_655, IHE45_05G169300, IHE45_18G014200, IHE45_04G070500, IHE45_07G054200, lcl_JAFBII010000004.1_prot_KAH7685911.1_1140, lcl_JAFBII010000004.1_prot_KAH7685912.1_1141, lcl_JAFBII010000004.1_prot_KAH7685913.1_1142, lcl_JAFBII010000007.1_prot_KAH7677006.1_797, lcl_JAFBII010000007.1_prot_KAH7677007.1_798, IHE45_19G067700, IHE45_12G089800, IHE45_01G030800, lcl_JAFBII010000004.1_prot_KAH7686468.1_1697, IHE45_09G057000, IHE45_06G064900, lcl_JAFBII010000008.1_prot_KAH7673784.1_491, lcl_JAFBII010000008.1_prot_KAH7673785.1_492, lcl_JAFBII010000008.1_prot_KAH7673794.1_501, lcl_JAFBII010000008.1_prot_KAH7673795.1_503, lcl_JAFBII010000008.1_prot_KAH7673796.1_504, lcl_JAFBII010000008.1_prot_KAH7673797.1_502, lcl_JAFBII010000006.1_prot_KAH7678590.1_95, AT2G35370, AT4G33010, lcl_JAFBII010000010.1_prot_KAH7670968.1_910, IHE45_08G007400, IHE45_19G111500, lcl_JAFBII010000006.1_prot_KAH7679828.1_1333, lcl_JAFBII010000019.1_prot_KAH7652546.1_363, lcl_JAFBII010000003.1_prot_KAH7688276.1_342, lcl_JAFBII010000008.1_prot_KAH7674940.1_1648, lcl_JAFBII010000008.1_prot_KAH7674941.1_1647, IHE45_11G069900, lcl_JAFBII010000001.1_prot_KAH7692097.1_647, lcl_JAFBII010000005.1_prot_KAH7683138.1_2601, IHE45_04G154100, IHE45_19G141100, IHE45_19G187300, lcl_JAFBII010000005.1_prot_KAH7680613.1_76, lcl_JAFBII010000005.1_prot_KAH7680614.1_77, IHE45_06G055800, IHE45_01G072000, IHE45_11G004000, IHE45_14G041300, lcl_JAFBII010000001.1_prot_KAH7692521.1_1070, lcl_JAFBII010000011.1_prot_KAH7668321.1_70, lcl_JAFBII010000014.1_prot_KAH7663253.1_636, lcl_JAFBII010000012.1_prot_KAH7667085.1_587, IHE45_14G019600, lcl_JAFBII010000008.1_prot_KAH7674431.1_1138, IHE45_07G081200, lcl_JAFBII010000007.1_prot_KAH7677393.1_1184, IHE45_15G027500, IHE45_08G029400, IHE45_19G129500, lcl_JAFBII010000008.1_prot_KAH7673773.1_480, lcl_JAFBII010000008.1_prot_KAH7673774.1_481, lcl_JAFBII010000008.1_prot_KAH7673775.1_482, lcl_JAFBII010000008.1_prot_KAH7673776.1_483, lcl_JAFBII010000008.1_prot_KAH7673777.1_484, lcl_JAFBII010000013.1_prot_KAH7665556.1_607, IHE45_05G020800, IHE45_05G020900, IHE45_10G064300, IHE45_08G036400, IHE45_05G017700, lcl_JAFBII010000005.1_prot_KAH7680807.1_270, IHE45_16G020900, IHE45_06G084100, IHE45_04G121300, IHE45_06G064300, IHE45_07G002000, IHE45_09G017500, IHE45_14G043200, lcl_JAFBII010000004.1_prot_KAH7685402.1_631, lcl_JAFBII010000005.1_prot_KAH7680965.1_428, rbcL_GeneID:38328331_ribulose, lcl_JAFBII010000006.1_prot_KAH7678635.1_140, lcl_JAFBII010000007.1_prot_KAH7676256.1_47, lcl_JAFBII010000019.1_prot_KAH7655105.1_2922, lcl_JAFBII010000014.1_prot_KAH7664185.1_1568, GRMZM2G081268_T02.CDS, GRMZM2G081268_T01.CDS, GRMZM2G076006_T02.CDS, GRMZM2G081268_T03.CDS, GRMZM2G076006_T01.CDS, GRMZM2G076006_T03.CDS, GRMZM2G088396_T01.CDS, GRMZM2G181192_T03.CDS, GRMZM2G181192_T02.CDS, GRMZM2G181192_T01.CDS, GRMZM2G310172_T01.CDS, GRMZM2G374213_T01.CDS, GRMZM2G004382_T02.CDS, GRMZM2G004382_T01.CDS, Potri.006G102000, Potri.016G119300, Potri.012G054200, Potri.T092400, Potri.016G127300, Potri.016G126700, Potri.006G104500, Potri.006G104800, Potri.T091800, Potri.006G104600, Potri.016G126600, Potri.T091950, Potri.T091700, Potri.006G075100, Potri.016G126500, Potri.018G142000, Potri.016G126800, Potri.005G204800, Potri.001G380100, Potri.007G007300, Potri.005G080900, Potri.007G086600, Potri.005G060500, Potri.003G041100, Potri.005G008100, Potri.001G303700, Potri.001G303000, Potri.009G098966, Potri.005G036100, Potri.009G098400, Potri.001G303600, Potri.014G024900, Potri.001G303200, Potri.001G302300, Potri.001G302400, Potri.009G099032, Potri.001G303300, Potri.001G299000, Potri.009G093500, Potri.001G298900, Potri.009G093800, Potri.009G093900, Potri.015G088500, Potri.018G057500, Potri.013G092700, Potri.001G285900, Potri.005G070300, Potri.007G098600, Potri.005G242500, Potri.002G019100, Potri.012G046600, Potri.015G038300, Potri.006G226700, Potri.018G062100, Potri.005G243700, Potri.016G078300, Potri.009G063400, Potri.009G057700, Potri.009G057800, Potri.001G256400, Potri.009G057500, Potri.T161300, Potri.016G023300, Potri.009G063300, Potri.T149300, Potri.006G199100, Potri.007G049200, Potri.001G300000, Potri.016G065300, Potri.006G024250, Potri.009G062800, Potri.001G268600, Potri.009G052000, Potri.009G095800, Potri.009G057600, Potri.009G063100, Potri.009G062901, Potri.007G054200, Potri.008G039300, Potri.010G144700